Enterobacter_aerogenes (ChildrenGutMicrobialGEMs): Riboflavin metabolism
Organism: Klebsiella aerogenes
9 reactions and 5 genes.

- NADP + 5-Amino-6--5-phosphoribitylaminouracil <-> H+ + NADPH + 5-Amino-6--5-phosphoribosylaminouracil in the cytosol. 5-amino-6-(5-phosphoribitylamino)uracil:NADP+ 1'-oxidoreductase (EC 1.1.1.193), encoded by kb|g.55.peg.1666.
- 3 H2O + GTP -> PPi + H+ + Formate + 2,5-Diamino-6-(5'-phosphoribosylamino)-4-pyrimidineone in the cytosol. GTP 7,8-8,9-dihydrolase (pyrophosphate-forming) (EC 3.5.4.25), encoded by kb|g.55.peg.3547.
- H+ + H2O + 2,5-Diamino-6-(5'-phosphoribosylamino)-4-pyrimidineone -> NH3 + 5-Amino-6--5-phosphoribosylaminouracil in the cytosol. 2,5-Diamino-6-hydroxy-4-(5-phosphoribosylamino)-pyrimidine (EC 3.5.4.26), encoded by (kb|g.55.peg.1666) and (kb|g.55.peg.1666).
- D-Ribulose5-phosphate -> H+ + Formate + 3-4-dihydroxy-2-butanone4-phosphate in the cytosol. 3,4-Dihydroxy-2-butanone 4-phosphate synthase (EC 4.1.99.12), encoded by (kb|g.55.peg.3547) and (kb|g.55.peg.4377).
- 4--1-D-Ribitylamino-5-aminouracil + 3-4-dihydroxy-2-butanone4-phosphate <-> H+ + 2 H2O + Phosphate + 6-7-Dimethyl-8--1-D-ribityllumazine in the cytosol. 6,7-Dimethyl-8-(1-D-ribityl)lumazine:6,7-dimethyl-8-(1-D-ribityl) (EC 2.5.1.78), encoded by kb|g.55.peg.1259.
- 2 6-7-Dimethyl-8--1-D-ribityllumazine -> Riboflavin + 4--1-D-Ribitylamino-5-aminouracil in the cytosol. 6,7-Dimethyl-8-(1-D-ribityl)lumazine:6,7-dimethyl-8-(1-D-ribityl) (EC 2.5.1.9), encoded by unknown gene.
- ATP + Riboflavin <-> ADP + FMN in the cytosol. ATP:riboflavin 5'-phosphotransferase (EC 2.7.1.26), encoded by (kb|g.55.peg.1128) and (kb|g.55.peg.1128).
- ATP + FMN -> PPi + FAD in the cytosol. ATP:FMN adenylyltransferase (EC 2.7.7.2), encoded by (kb|g.55.peg.1128) and (kb|g.55.peg.1128).
- H2O + 5-Amino-6--5-phosphoribitylaminouracil -> H+ + Phosphate + 4--1-D-Ribitylamino-5-aminouracil in the cytosol. pyrimidine phosphatase (EC 3.1.3.-), encoded by unknown gene.